Pathway: Mycolic acid biosynthesis - Bacillus sp. WR11
KEGG pathway bawr00074
Organism: Bacillus sp. WR11 (Prokaryotes > Bacteria > Bacilli > Bacillus)
Projected from a reference pathway through KEGG orthologs, so not all of it need apply to this organism.
Only part of this genome's gene assignments is listed here.
Class: Metabolism > Lipid metabolism

[Reactions]
* Apo-[acyl-carrier protein] => Acyl-carrier protein. CoA + Apo-[acyl-carrier protein] <=> Adenosine 3',5'-bisphosphate + Acyl-carrier protein (R01625, EC 2.7.8.7). Catalysed by holo-[acyl-carrier protein] synthase: acpS (D9C22_02590).
